AGORA2 Carnobacterium maltaromaticum DSM 20722: genome-scale metabolic model of Carnobacterium maltaromaticum DSM 20722 (version 2.01)
AGORA2 reconstructs the metabolism of human-associated microbes: drafts from KBase/ModelSEED refined with the DEMETER pipeline (Heinken et al. 2023, PMID 36658342).

The model has 1138 reactions, 1013 metabolites and 809 genes. Metabolites by compartment: cytosol 890, extracellular space 123.

Subsystems (reactions, genes):
- Glycerophospholipid metabolism: 154, 25
- Exchange/demand reaction: 134, 120
- Transport, extracellular: 131, 179
- Fatty acid synthesis: 102, 9
- Cell wall biosynthesis: 68, 32
- Nucleotide interconversion: 55, 32
- Glycolysis/gluconeogenesis: 30, 46
- Valine, leucine, and isoleucine metabolism: 23, 15
- Pyrimidine synthesis: 23, 17
- Pyruvate metabolism: 20, 28
- Pentose phosphate pathway: 20, 21
- Methionine and cysteine metabolism: 19, 18
- Starch and sucrose metabolism: 19, 18
- Peptide metabolism: 18, 3
- Ubiquinone and other terpenoid-quinone biosynthesis: 16, 7
- Glycine, serine, alanine, and threonine metabolism: 14, 14
- Purine catabolism: 13, 15
- Arginine and proline metabolism: 13, 16
- Aminosugar metabolism: 13, 22
- Pyrimidine catabolism: 13, 10
- Reactions with no subsystem: 12, 15
- Citric acid cycle: 11, 5
- Folate metabolism: 11, 8
- Purine synthesis: 11, 10
- Alanine and aspartate metabolism: 11, 13
- NAD metabolism: 11, 12
- Inositol phosphate metabolism: 9, 8
- Tryptophan metabolism: 9, 8
- Fatty acid oxidation: 8, 4
- CoA synthesis: 8, 6
- Terpenoid backbone biosynthesis: 8, 17
- Phenylalanine metabolism: 8, 9
- Vitamin B6 metabolism: 7, 6
- Vitamin B12 metabolism: 7, 1
- Fructose and mannose metabolism: 7, 10
- Galactose metabolism: 7, 13
- Glutamate metabolism: 6, 8
- Vitamin B2 metabolism: 6, 8
- Lysine metabolism: 5, 4
- Urea cycle: 5, 5
- Glutathione metabolism: 5, 7
- Cholesterol metabolism: 5, 5
- Squalene and cholesterol synthesis: 5, 5
- Plant polysaccharide degradation: 5, 4
- Pentose and glucuronate interconversions: 4, 4
- Propanoate metabolism: 4, 5
- Butanoate metabolism: 4, 4
- Nucleotide salvage pathway: 4, 5
- Heme synthesis: 4, 5
- Benzoate degradation: 3, 4
- Glyoxylate and dicarboxylate metabolism: 3, 2
- Tyrosine metabolism: 3, 4
- ROS detoxification: 3, 4
- Unassigned: 3, 2
- Tetrahydrobiopterin metabolism: 2, 1
- Nucleotide sugar metabolism: 2, 2
- tRNA Charging: 2, 2
- Thiamine metabolism: 2, 3
- Ascorbate and aldarate metabolism: 1, 1
- Biotin metabolism: 1, 3
- Histidine metabolism: 1, 1
- Biosynthesis of siderophore group nonribosomal peptides: 1, 1
- Oxidative phosphorylation: 1, 2
- Lipoate metabolism: 1, 2
- Naphthalene degradation: 1, 1
- Lipopolysaccharide biosynthesis: 1, 1
- Others: 1, 1
- Sulfur metabolism: 1, 3